A KEGG organism pathway
Organism: Bordetella pertussis 18323 (Prokaryotes > Bacteria > Betaproteobacteria > Bordetella)
Genes are placed on KEGG's reference pathway by orthology. The organism may not use every step.

[Reaction sequence 1]
1. Acetyl-CoA + Oxaloacetate <=> Citrate. Citrate + CoA <=> Acetyl-CoA + H2O + Oxaloacetate (R00351, EC 2.3.3.1, 2.3.3.5). Catalysed by citrate synthase: BN118_2001, gltA (BN118_2565); 2-methylcitrate synthase: prpC (BN118_2574).
2. Citrate <=> cis-Aconitate. Citrate <=> cis-Aconitate + H2O (R01325, EC 4.2.1.3). Catalysed by aconitate hydratase 2 / 2-methylisocitrate dehydratase: acnB (BN118_1030); aconitate hydratase A / 2-methylisocitrate dehydratase: acnA (BN118_1023).
3. cis-Aconitate <=> Isocitrate. Isocitrate <=> cis-Aconitate + H2O (R01900, EC 4.2.1.3). Catalysed by aconitate hydratase 2 / 2-methylisocitrate dehydratase: acnB; aconitate hydratase A / 2-methylisocitrate dehydratase: acnA.
4. Isocitrate => Glyoxylate. Isocitrate <=> Succinate + Glyoxylate (R00479, EC 4.1.3.1). Catalysed by isocitrate/methylisocitrate lyase: aceA (BN118_2044).
5. Acetyl-CoA + Glyoxylate <=> (S)-Malate. (S)-Malate + CoA <=> Acetyl-CoA + H2O + Glyoxylate (R00472, EC 2.3.3.9). Catalysed by malate synthase: glcB (BN118_2943).
6. (S)-Malate <=> Oxaloacetate. (S)-Malate + NAD+ <=> Oxaloacetate + NADH + H+ (R00342, EC 1.1.1.37). Catalysed by malate dehydrogenase: mdH (BN118_2572).

[Reaction sequence 2 (genes listed for only part of it)]
1. D-Ribulose 1,5-bisphosphate => 2-Phosphoglycolate + 3-Phospho-D-glycerate. Reaction R03140. No gene is listed for this step.
2. 2-Phosphoglycolate => Glycolate. 2-Phosphoglycolate + H2O <=> Glycolate + Orthophosphate (R01334, EC 3.1.3.18). Catalysed by phosphoglycolate phosphatase: gph (BN118_0297), BN118_2660, BN118_3511.
3. Glycolate + Oxygen <=> Glyoxylate + Hydrogen peroxide (R00475, EC 1.1.3.15). Catalysed by glycolate dehydrogenase FAD-linked subunit: glcD (BN118_2907); glycolate dehydrogenase FAD-binding subunit: glcE (BN118_2906); glycolate dehydrogenase iron-sulfur subunit: glcF (BN118_2905).
4. Hydrogen peroxide => Oxygen. 2 Hydrogen peroxide <=> Oxygen + 2 H2O (R00009, EC 1.11.1.6). Catalysed by catalase: katA (BN118_3727).
5. From the product of step 3: Glyoxylate + L-Glutamate => 2-Oxoglutarate + Glycine. Glycine + 2-Oxoglutarate <=> Glyoxylate + L-Glutamate (R00372, EC 2.6.1.44, 2.6.1.-). Catalysed by alanine-glyoxylate transaminase / serine-glyoxylate transaminase / serine-pyruvate transaminase: BN118_3316; 2-aminoadipate transaminase: BN118_2938, BN118_3521.
Alternative to step 5: Glyoxylate => Glycine. L-Alanine + Glyoxylate <=> Pyruvate + Glycine (R00369, EC 2.6.1.44, 2.6.1.-). Catalysed by alanine-glyoxylate transaminase / serine-glyoxylate transaminase / serine-pyruvate transaminase: BN118_3316; 2-aminoadipate transaminase: BN118_2938, BN118_3521.
6. Glycine => L-Serine. 5,10-Methylenetetrahydrofolate + Glycine + H2O <=> Tetrahydrofolate + L-Serine (R00945, EC 2.1.2.1). Catalysed by glycine hydroxymethyltransferase: glyA (BN118_2863).
7. L-Serine + Glyoxylate <=> Hydroxypyruvate + Glycine (R00588, EC 2.6.1.45). Catalysed by alanine-glyoxylate transaminase / serine-glyoxylate transaminase / serine-pyruvate transaminase: BN118_3316.
8. Hydroxypyruvate => D-Glycerate. D-Glycerate + NAD+ <=> Hydroxypyruvate + NADH + H+ (R01388, EC 1.1.1.81). Catalysed by glyoxylate/hydroxypyruvate reductase: BN118_0405, BN118_0764. Alternatively: D-Glycerate + NADP+ <=> Hydroxypyruvate + NADPH + H+ (R01392, EC 1.1.1.79, 1.1.1.81). Catalysed by glyoxylate/hydroxypyruvate reductase: BN118_0405, BN118_0764.
9. D-Glycerate => 3-Phospho-D-glycerate. Reaction R01514. No gene is listed for this step.
10. From the product of step 7: Glycine => Ammonia. Glycine + Tetrahydrofolate + NAD+ <=> 5,10-Methylenetetrahydrofolate + Ammonia + CO2 + NADH + H+ (R01221, EC 1.4.1.27). Catalysed by glycine cleavage system P protein (glycine dehydrogenase): gcvP (BN118_3408); dihydrolipoyl dehydrogenase: lpdA (BN118_1334), odhL (BN118_1557), BN118_2131; glycine cleavage system T protein (aminomethyltransferase): gcvT (BN118_3406); glycine cleavage system H protein: gcvH (BN118_3407).

[Further reactions]
Acetyl-CoA => Acetoacetyl-CoA. 2 Acetyl-CoA <=> CoA + Acetoacetyl-CoA (R00238, EC 2.3.1.9). Catalysed by acetyl-CoA C-acetyltransferase: BN118_0419, BN118_0973, BN118_1707, BN118_1973, BN118_2069, BN118_3323, BN118_3437.
Acetoacetyl-CoA => (R)-3-Hydroxybutanoyl-CoA. (R)-3-Hydroxybutanoyl-CoA + NADP+ <=> Acetoacetyl-CoA + NADPH + H+ (R01977, EC 1.1.1.36). Catalysed by acetoacetyl-CoA reductase: phbB (BN118_1580).
(R)-3-Hydroxybutanoyl-CoA => Crotonoyl-CoA. (R)-3-Hydroxybutanoyl-CoA <=> Crotonoyl-CoA + H2O (R03027, EC 4.2.1.55). Catalysed by 3-hydroxybutyryl-CoA dehydratase: BN118_3115.
L-threo-3-Methylaspartate => Mesaconate. L-threo-3-Methylaspartate <=> Mesaconate + Ammonia (R03696, EC 4.3.1.2). Catalysed by methylaspartate ammonia-lyase: BN118_0709.
Formate <=> CO2. Formate + NAD+ <=> H+ + CO2 + NADH (R00519, EC 1.17.1.9). Catalysed by formate dehydrogenase: BN118_1935; formate dehydrogenase major subunit: fdhA (BN118_1128); formate dehydrogenase subunit gamma: fdhC (BN118_1131).
Glycolate <=> Glyoxylate. Glycolate + NADP+ <=> Glyoxylate + NADPH + H+ (R00465, EC 1.1.1.79). Catalysed by glyoxylate/hydroxypyruvate reductase: BN118_0405, BN118_0764.
Glycolate => Glyoxylate. Glycolate + Acceptor <=> Glyoxylate + Reduced acceptor (R00476, EC 1.1.99.14). Catalysed by glycolate dehydrogenase FAD-linked subunit: glcD; glycolate dehydrogenase FAD-binding subunit: glcE; glycolate dehydrogenase iron-sulfur subunit: glcF.
D-Glycerate => 2-Phospho-D-glycerate. D-Glycerate + ATP <=> 2-Phospho-D-glycerate + ADP (R08572, EC 2.7.1.165). Catalysed by glycerate 2-kinase: garK (BN118_0094).
Acetate => Acetyl-CoA. ATP + Acetate + CoA <=> AMP + Diphosphate + Acetyl-CoA (R00235, EC 6.2.1.1). Catalysed by acetyl-CoA synthetase: BN118_2583, BN118_2615, BN118_3114.
N-Formylderivatives => Formate. Formamide + H2O <=> Formate + Ammonia (R00524, EC 3.5.1.49). Catalysed by formamidase: fmdA (BN118_1932).
N-Formylderivatives => Formate. N-Formyl-L-glutamate + H2O <=> Formate + L-Glutamate (R00525, EC 3.5.1.68). Catalysed by N-formylglutamate deformylase: BN118_0700.
N-Formylderivatives => Formate. 10-Formyltetrahydrofolate + H2O <=> Formate + Tetrahydrofolate (R00944, EC 3.5.1.10). Catalysed by formyltetrahydrofolate deformylase: purU (BN118_1512), BN118_3631.
N-Formylderivatives => Formate. L-Formylkynurenine + H2O <=> Formate + L-Kynurenine (R01959, EC 3.5.1.9). Catalysed by arylformamidase: BN118_1199.
meso-Tartaric acid <=> 2-Hydroxy-3-oxosuccinate. meso-Tartaric acid + NAD+ <=> 2-Hydroxy-3-oxosuccinate + NADH + H+ (R02545, EC 1.1.1.93). Catalysed by tartrate dehydrogenase/decarboxylase / D-malate dehydrogenase: BN118_0777.
(R,R)-Tartaric acid <=> 2-Hydroxy-3-oxosuccinate. (R,R)-Tartaric acid + NAD+ <=> 2-Hydroxy-3-oxosuccinate + NADH + H+ (R06180, EC 1.1.1.93). Catalysed by tartrate dehydrogenase/decarboxylase / D-malate dehydrogenase: BN118_0777.

Name of this pathway: Glyoxylate and dicarboxylate metabolism - Bordetella pertussis 18323
KEGG pathway bper00630
Class: Metabolism > Carbohydrate metabolism

[Modules complete in this genome]
Glyoxylate cycle (M00012)
Glycine cleavage system (M00621)
